A KEGG organism pathway
Organism: Dolichospermum sp. DET69 (Prokaryotes > Bacteria > Cyanobacteriota > Dolichospermum)
The steps and any description are KEGG's general ones. This genome's genes are matched to them by orthology.
Only part of this genome's gene assignments is listed here.

Reaction sequence 1 (genes listed for only part of it)
1) D-Glucose 1-phosphate => dTDP-glucose. Reaction R02328.
2) dTDP-glucose => dTDP-4-oxo-6-deoxy-D-glucose. dTDP-glucose <=> dTDP-4-oxo-6-deoxy-D-glucose + H2O (R06513, EC 4.2.1.46). Catalysed by dTDP-glucose 4,6-dehydratase: rfbB (EZY12_22975).
3) dTDP-4-oxo-6-deoxy-D-glucose <=> dTDP-4-dehydro-beta-L-rhamnose (R06514, EC 5.1.3.13). Catalysed by dTDP-4-dehydrorhamnose 3,5-epimerase: rfbC (EZY12_10280), rfbC (EZY12_24560).
4) dTDP-4-dehydro-beta-L-rhamnose => dTDP-L-rhamnose. Reaction R02777.

Further reactions
* D-Glucose => D-Glucose 6-phosphate. ATP + D-Glucose <=> ADP + D-Glucose 6-phosphate (R00299, EC 2.7.1.2). Catalysed by glucokinase: EZY12_11825.

The pathway described above: Streptomycin biosynthesis - Dolichospermum sp. DET69
KEGG pathway dot00521
Class: Metabolism > Biosynthesis of other secondary metabolites

Streptomycin is an aminocyclitol-aminoglycoside antibiotic produced by Streptomyces griseus. Streptomycin consists of aminocyclitol (streptidine), 6-deoxyhexose (streptose), and N-methyl-L-glucosamine moieties, which are formed by independent biosynthetic pathways. All of the moieties are derived from D-glucose. The streptidine moiety is synthesized via myo-inositol, which is then oxidized at C-1 and transaminated to give scyllo-inosamine. After phosphorylation, the compound is transamidinated by arginine. The same procedure is repeated at the C-3 position. The streptose moiety is made from D-glucose via a dTDP-glucose pathway. The exact biosynthetic route for the N-methyl-L-glucosamine moiety is unknown, though the biosynthetic gene cluster have been proposed.

Modules complete in this genome
* dTDP-L-Rha biosynthesis, Glc-1P => dTDP-L-Rha (M00793)
